One subsystem of AGORA2 Escherichia coli 94 0618, a genome-scale metabolic model of Escherichia coli 94 0618, version 2.01: 8 reactions and 9 genes.

- CMP-N-acetyl-beta-neuraminate(2-) + alpha-N-acetylneuraminosyl-(2->3)-beta-D-galactosyl-(1->4)-beta-D-glucosylceramide(1-) <-> CMP + GD3 + proton in the cytosol. CMP-N-acetylneuraminate:alpha-N-acetylneuraminyl-2,3-beta-D-galactoside alpha-2,8-N-acetylneuraminyltransferase, encoded by WP_000347215.1 or BD84_RS22035.
- alpha-N-Acetylneuraminyl-2,3-beta-D-galactosyl-R + CMP-N-acetyl-beta-neuraminate(2-) <-> alpha-N-Acetylneuraminyl-2,8-alpha-N-acetylneuraminyl-2,3-beta-D- galactosyl-R + CMP + proton in the cytosol. CMP-N-acetylneuraminate:alpha-N-acetylneuraminyl-2,3-beta-D-galactoside alpha-2,8-N-acetylneuraminyltransferase, encoded by BD84_RS22035 or WP_000347215.1.
- N-acetylneuraminate + GT1b <-> GQ1 + Water in the cytosol. Acylneuraminyl hydrolase, encoded by WP_000871478.1.
- N-acetylneuraminate + D-galactosyl-N-acylsphingosine + proton <-> N-Acetylneuraminyl-Galactosylceramide + Water in the cytosol. Acylneuraminyl hydrolase, encoded by WP_000871478.1.
- D-galactopyranose 1-phosphate + Water <-> L-Galactose + hydrogenphosphate in the cytosol. beta-L-galactose-1-phosphate phosphohydrolase, encoded by WP_001302045.1.
- Dolichyl phosphate D-mannose, human liver homolog + 10 Water <-> dolichyl phosphate(2-) + 10 proton + 10 D-Mannose in the cytosol. Dolichyl-beta-D-mannosyl-phosphate dolichylphosphohydrolase, encoded by WP_001302384.1.
- ganglioside GM1 + Water <-> N-Acetyl-D-galactosaminyl-1,4-beta-N-acetylneuraminyl-2,3-alpha-D- galactosyl-1,4-beta-D-glucosylceramide + D-Galactose in the cytosol. D-Galactosyl-N-acetyl-D-galactosaminyl-(N-acetylneuraminyl)-D- galactosyl-D-glucosylceramide galactohydrolase, encoded by BD84_RS22415 or WP_000177948.1.
- D-Galactosyl-1,4-beta-D-glucosyl-R + UDP-D-galactose(2-) <-> D-Galactosyl-1,3-beta-D-galactosyl-1,4-beta-D-glucosyl-R + proton + UDP in the cytosol. UDP-alpha-D-galactose:D-galactosyl-(1->4)-beta-D-glucosyl-R 3-beta-galactosyltransferase, encoded by BD84_RS23405 or WP_000139661.1.

Subsystem: N-glycan degradation